One subsystem of GCA_006742065.1 (dienerlab/2026_strain_course), a genome-scale metabolic model of an organism or community that the file does not name: 8 reactions and 6 genes.

- H+ + L-Lysine -> CO2 + Cadaverine in the cytosol. L-lysine carboxy-lyase (cadaverine-forming) (EC 4.1.1.18), no gene assigned.
- 2 H+ + NADH + beta-Alanine <-> H2O + NAD + 3-Aminopropanal in the cytosol. 3-aminopropanal:NAD+ oxidoreductase (EC 1.2.1.3), encoded by AP019716_1_1347 or AP019716_1_2358 or AP019716_1_3417.
- 2-Oxoglutarate + Putrescine -> L-Glutamate + 4-Aminobutanal in the cytosol. putrescine:2-oxoglutarate aminotransferase (EC 2.6.1.82), encoded by AP019716_1_2213 or AP019716_1_2355.
- 2-Oxoglutarate + 5-Aminopentanoate <-> L-Glutamate + 5-Oxopentanoate in the cytosol. 5-Aminopentanoate:2-oxoglutarate aminotransferase (EC 2.6.1.48), encoded by AP019716_1_2215.
- H2O + NAD + 5-Oxopentanoate <-> 2 H+ + NADH + Glutarate in the cytosol. glutarate-semialdehyde:NAD+ oxidoreductase (EC 1.2.1.20), encoded by AP019716_1_2358.
- H2O + NAD + 4-Aminobutanal -> 2 H+ + NADH + GABA in the cytosol. 4-aminobutanal:NAD+ 1-oxidoreductase (EC 1.2.1.3), encoded by AP019716_1_1347 or AP019716_1_2358 or AP019716_1_3417.
- 4-Aminobutanal <-> H2O + 1-Pyrroline in the cytosol. rxn05118 (EC 2.6.1.82), encoded by AP019716_1_2213 or AP019716_1_2355.
- 2 H2O + NAD + 1-Pyrroline -> 2 H+ + NADH + GABA in the cytosol. 1-pyrroline dehydrogenase (EC 1.2.1.19), encoded by AP019716_1_2358.

Genes: AP019716_1_1347, AP019716_1_2358, AP019716_1_3417, AP019716_1_2213, AP019716_1_2355, AP019716_1_2215

Subsystem: L-lysine degradation I